Sphingolipid Metabolism in Mus musculus
Subsystem of iSS1393 (opencobra/cobratoolbox), a genome-scale metabolic model of Mus musculus. It holds 79 reactions and 39 genes.

reaction | equation | compartment | EC | gene rule | PMID
Lactosylceramide 4-alpha-galactosyltransferase | galactosyl glucosyl ceramide + UDPgalactose -> H+ + trihexosyl ceramide + UDP | cytosol | - | A4galt | -
Arylsulfatase A | H2O + sulfatide galactocerebroside -> H+ + D-galactosyl-N-acylsphingosine + Sulfate | lysosome | - | Arsa | -
Galactocerebrosidase | H2O + D-galactosyl-N-acylsphingosine -> N-acylsphingosine + D-Galactose | lysosome | - | Galc | -
N-acylsphingosine amidohydrolase | H2O + N-acylsphingosine -> R total + sphingosine(1+) | lysosome | - | Asah1 or Asah1 | -
UDP-GlcNAc:betaGal beta-1,3-N-acetylglucosaminyltransferase 3, Golgi apparatus | UDPgalactose + D-glucosyl-N-acylsphingosine -> galactosyl glucosyl ceramide + H+ + UDP | Golgi apparatus | - | B3gnt3 | -
Lactosylceramide 4-alpha-galactosyltransferase | galactosyl glucosyl ceramide + UDPgalactose -> H+ + trihexosyl ceramide + UDP | Golgi apparatus | - | A4galt | -
Beta-1,3-galactosyltransferase 3 | trihexosyl ceramide + UDP-N-acetyl-D-galactosamine -> H+ + UDP + globoside | Golgi apparatus | - | B3galnt1 or B3galnt1 or B3galnt1 or B3galnt1 | -
Beta-1,3-galactosyltransferase 5 | UDPgalactose + globoside -> H+ + UDP + galactosylgloboside | Golgi apparatus | - | B3galt5 or B3galt5 or B3galt5 or B3galt5 or B3galt5 | -
UDP-GlcNAc:betaGal beta-1,3-N-acetylglucosaminyltransferase 3, Golgi apparatus | UDP-N-acetyl-D-glucosamine + galactosylgloboside -> H+ + UDP + GlcNAc-Gal globoside | Golgi apparatus | - | B3gnt3 | -
UDP-GlcNAc:betaGal beta-1,3-N-acetylglucosaminyltransferase 3, Golgi apparatus | UDPgalactose + GlcNAc-Gal globoside -> H+ + UDP + Gal-GlcNAc-Gal globoside | Golgi apparatus | - | B3gnt3 | -
Galactoside 2-alpha-L-fucosyltransferase 1 | galactosylgloboside + GDP-L-fucose -> H+ + GDP + fucosyl galactosylgloboside | Golgi apparatus | - | Fut1 | -
Beta-galactoside alpha-2,3-sialyltransferase, Golgi apparatus | galactosylgloboside + CMP-N-acetyl-beta-neuraminate(2-) -> H+ + CMP + sialyl galactosylgloboside | Golgi apparatus | - | St3gal2 | -
Alpha-N-acetylgalactosaminide alpha-2,6-sialyltransferase 2 | CMP-N-acetyl-beta-neuraminate(2-) + sialyl galactosylgloboside -> H+ + sialyl (1,3) sialyl (2,6) galactosylgloboside + CMP | Golgi apparatus | - | St6galnac2 | -
Alpha-N-acetylgalactosaminide alpha-2,6-sialyltransferase 2 | CMP-N-acetyl-beta-neuraminate(2-) + sialyl galactosylgloboside -> H+ + sialyl (2,3) sialyl (2,6) galactosylgloboside + CMP | Golgi apparatus | - | St6galnac2 | -
Beta-galactoside alpha-2,3-sialyltransferase | CMP-N-acetyl-beta-neuraminate(2-) + sialyl galactosylgloboside -> H+ + disialyl galactosylgloboside + CMP | Golgi apparatus | - | St8sia1 | -
UDP-GlcNAc:betaGal beta-1,3-N-acetylglucosaminyltransferase 3, Golgi apparatus | N-Acetyl-D-galactosamine + globoside -> beta GalNAc globoside + H2O | Golgi apparatus | - | B3gnt3 | -
globoside alpha-1,3-N-acetylgalactosaminyltransferase 1 | UDP-N-acetyl-D-galactosamine + globoside -> H+ + UDP + alpha GalNAc globoside | Golgi apparatus | - | Gbgt1 | -
UDP-GlcNAc:betaGal beta-1,3-N-acetylglucosaminyltransferase 3, Golgi apparatus | UDPgalactose + trihexosyl ceramide -> H+ + UDP + Gal-Gal-Gal-Glc-Cer | Golgi apparatus | - | B3gnt3 | -
UDP-GlcNAc:betaGal beta-1,3-N-acetylglucosaminyltransferase 3, Golgi apparatus | UDPgalactose + Gal-Gal-Gal-Glc-Cer -> H+ + UDP + Gal-Gal-Gal-Gal-Glc-Cer | Golgi apparatus | - | B3gnt3 | -
UDP-GlcNAc:betaGal beta-1,3-N-acetylglucosaminyltransferase 3, Golgi apparatus | UDPgalactose + Gal-Gal-Gal-Gal-Glc-Cer -> H+ + UDP + Gal-Gal-Gal-Gal-Gal-Glc-Cer | Golgi apparatus | - | B3gnt3 | -
Beta-1,4 N-acetylgalactosaminyltransferase | galactosyl glucosyl ceramide + UDP-N-acetyl-D-galactosamine -> H+ + UDP + GA2 | Golgi apparatus | - | B4galnt1 | -
Beta-1,3-galactosyltransferase 4 | UDPgalactose + GA2 -> H+ + UDP + gibberellin A1(1-) | Golgi apparatus | - | B3galt4 | -
CMP-N-acetylneuraminate-beta-galactosamide-alpha-2,3-sialyltransferase, Golgi apparatus | gibberellin A1(1-) + CMP-N-acetyl-beta-neuraminate(2-) -> H+ + CMP + GM1b | Golgi apparatus | - | St3gal2 | -
Alpha-N-acetylgalactosaminide alpha-2,6-sialyltransferase 3 | CMP-N-acetyl-beta-neuraminate(2-) + GM1b -> H+ + CMP + N-acetylneuraminosyl-D-galactosyl-N-acetyl-D-galactosaminyl-(N-acetylneuraminosyl)-D-galactosyl-D-glucosylceramide dianion | Golgi apparatus | - | St6galnac6 or St6galnac5 or St6galnac3 | -
Alpha-N-acetylgalactosaminide alpha-2,6-sialyltransferase 2 | CMP-N-acetyl-beta-neuraminate(2-) + N-acetylneuraminosyl-D-galactosyl-N-acetyl-D-galactosaminyl-(N-acetylneuraminosyl)-D-galactosyl-D-glucosylceramide dianion -> H+ + CMP + GT1aalpha | Golgi apparatus | - | St6galnac6 | -
Alpha-N-acetylgalactosaminide alpha-2,6-sialyltransferase 2 | CMP-N-acetyl-beta-neuraminate(2-) + GT1aalpha -> H+ + CMP + GQ1balpha | Golgi apparatus | - | St6galnac2 | -
Beta-galactoside alpha-2,3-sialyltransferase | CMP-N-acetyl-beta-neuraminate(2-) + N-acetylneuraminosyl-D-galactosyl-N-acetyl-D-galactosaminyl-(N-acetylneuraminosyl)-D-galactosyl-D-glucosylceramide dianion -> H+ + CMP + GT1a | Golgi apparatus | - | St8sia5 | -
Beta-galactoside alpha-2,3-sialyltransferase | CMP-N-acetyl-beta-neuraminate(2-) + GM1b -> H+ + CMP + GD1c | Golgi apparatus | - | St8sia5 | -
Alpha-N-acetylgalactosaminide alpha-2,6-sialyltransferase 2 | GA2 + CMP-N-acetyl-beta-neuraminate(2-) -> H+ + GM2alpha + CMP | Golgi apparatus | - | St6galnac2 | -
UDP-GlcNAc:betaGal beta-1,3-N-acetylglucosaminyltransferase 3, Golgi apparatus | UDPgalactose + GM2alpha -> H+ + UDP + GM1alpha | Golgi apparatus | - | B3gnt3 | -
Alpha-N-acetylgalactosaminide alpha-2,6-sialyltransferase 2 | GM1alpha + CMP-N-acetyl-beta-neuraminate(2-) -> H+ + CMP + GD1beta | Golgi apparatus | - | St6galnac2 | -
Lactosylceramide alpha-2,3-sialyltransferase, Golgi apparatus | galactosyl glucosyl ceramide + CMP-N-acetyl-beta-neuraminate(2-) -> H+ + CMP + alpha-N-acetylneuraminosyl-(2->3)-beta-D-galactosyl-(1->4)-beta-D-glucosylceramide(1-) | Golgi apparatus | - | St3gal5 | -
Beta-1,4 N-acetylgalactosaminyltransferase | UDP-N-acetyl-D-galactosamine + alpha-N-acetylneuraminosyl-(2->3)-beta-D-galactosyl-(1->4)-beta-D-glucosylceramide(1-) -> H+ + UDP + N-acetyl-beta-D-galactosaminyl-(1->4)-[alpha-N-acetylneuraminosyl-(2->3)]-beta-D-galactosyl-beta-D-glucosyl-(1<->1)-ceramide anion | Golgi apparatus | - | B4galnt1 | -
Beta-1,3-galactosyltransferase 4 | UDPgalactose + N-acetyl-beta-D-galactosaminyl-(1->4)-[alpha-N-acetylneuraminosyl-(2->3)]-beta-D-galactosyl-beta-D-glucosyl-(1<->1)-ceramide anion -> H+ + UDP + ganglioside GM1 | Golgi apparatus | - | B3galt4 | -
CMP-N-acetylneuraminate-beta-galactosamide-alpha-2,3-sialyltransferase, Golgi apparatus | ganglioside GM1 + CMP-N-acetyl-beta-neuraminate(2-) -> H+ + CMP + N-acetylneuraminosyl-D-galactosyl-N-acetyl-D-galactosaminyl-(N-acetylneuraminosyl)-D-galactosyl-D-glucosylceramide dianion | Golgi apparatus | - | St3gal2 | -
Beta-galactoside alpha-2,3-sialyltransferase | CMP-N-acetyl-beta-neuraminate(2-) + alpha-N-acetylneuraminosyl-(2->3)-beta-D-galactosyl-(1->4)-beta-D-glucosylceramide(1-) -> H+ + CMP + GD3 | Golgi apparatus | - | St8sia1 | -
Beta-1,4 N-acetylgalactosaminyltransferase | UDP-N-acetyl-D-galactosamine + GD3 -> H+ + UDP + GD2 | Golgi apparatus | - | B4galnt1 | -
Beta-1,3-galactosyltransferase 4 | UDPgalactose + GD2 -> H+ + UDP + GD1b | Golgi apparatus | - | B3galt4 | -
CMP-N-acetylneuraminate-beta-galactosamide-alpha-2,3-sialyltransferase, Golgi apparatus | GD1b + CMP-N-acetyl-beta-neuraminate(2-) -> H+ + CMP + GT1b | Golgi apparatus | - | St3gal2 | -
sialytransferase 7 ((alpha-N-acetylneuraminyl 2,3-betagalactosyl-1,3)-N-acetyl galactosaminide alpha-2,6-sialytransferase) F | CMP-N-acetyl-beta-neuraminate(2-) + GT1b -> H+ + CMP + GQ1balpha | Golgi apparatus | - | St6galnac6 | -
Beta-galactoside alpha-2,3-sialyltransferase | CMP-N-acetyl-beta-neuraminate(2-) + GT1b -> H+ + CMP + GQ1b | Golgi apparatus | - | St8sia5 | -
Ganglioside O-acetylation | Acetyl-CoA + GD3 -> CoA + 9-O-Acetylated GD3 | Golgi apparatus | - | Slc33a1 | -
Beta-galactoside alpha-2,3-sialyltransferase | CMP-N-acetyl-beta-neuraminate(2-) + GD3 -> H+ + CMP + GT3 | Golgi apparatus | - | St8sia5 | -
Beta-1,4 N-acetylgalactosaminyltransferase | UDP-N-acetyl-D-galactosamine + GT3 -> H+ + UDP + GT2 | Golgi apparatus | - | B4galnt1 | -
Beta-1,3-galactosyltransferase 4 | UDPgalactose + GT2 -> H+ + UDP + GT1c | Golgi apparatus | - | B3galt4 | -
Alpha-N-acetylgalactosaminide alpha-2,6-sialyltransferase 2 | GT1c + CMP-N-acetyl-beta-neuraminate(2-) -> H+ + CMP + GQ1c | Golgi apparatus | - | St6galnac2 | -
Alpha-N-acetylgalactosaminide alpha-2,6-sialyltransferase 2 | CMP-N-acetyl-beta-neuraminate(2-) + GQ1c -> H+ + CMP + GP1c | Golgi apparatus | - | St6galnac2 | -
Beta-galactoside alpha-2,3-sialyltransferase | CMP-N-acetyl-beta-neuraminate(2-) + GQ1c -> H+ + CMP + GP1c alpha | Golgi apparatus | - | St8sia5 | -
Ganglioside O-acetylation | Acetyl-CoA + GT3 -> CoA + 9-O-Acetylated GT3 | Golgi apparatus | - | Slc33a1 | -
Galactosylceramide sulfotransferase | D-galactosyl-N-acylsphingosine + 3'-Phosphoadenylyl sulfate -> H+ + Adenosine 3',5'-bisphosphate + sulfatide galactocerebroside | Golgi apparatus | - | Gal3st1 | -
Ganglioside O-acetylation | Acetyl-CoA + GD3 -> CoA + 9-O-Acetylated GD3 | cytosol | - | Slc33a1 | -
Ganglioside O-acetylation | Acetyl-CoA + GT3 -> CoA + 9-O-Acetylated GT3 | cytosol | - | Slc33a1 | -
Glucosylceramidase | H2O + D-glucosyl-N-acylsphingosine -> N-acylsphingosine + D-Glucose | cytosol | - | Gba1 or Gba1 or Gba1 or Gba1 or Gba1 | -
Ceramide kinase | ATP(4-) + N-acylsphingosine -> ADP + H+ + ceramide 1-phosphate(2-) | cytosol | - | Cerk or Cerk | -
Sphingomyelin synthase (homo sapiens) | Phosphatidylcholine + N-acylsphingosine -> diglyceride + sphingomyelin betaine | cytosol | - | Sgms1 | -
sphingomyelin deacylase | H2O + sphingomyelin betaine -> R total + sphingosylphosphorylcholine | cytosol | - | - | -
sphingomyelinase | H2O + sphingosylphosphorylcholine -> H+ + choline phosphate(1-) + sphingosine(1+) | cytosol | - | - | -
sphingosine kinase 2 | ATP(4-) + sphingosine(1+) -> ADP + H+ + sphingosine 1-phosphate(1-) | cytosol | 2.7.1.91 | Sphk2 | -
galactosidase, alpha | H2O + Digalactosylceramide -> D-galactosyl-N-acylsphingosine + D-Galactose | lysosome | - | Gla | -
Beta-galactosidase | H2O + galactosyl glucosyl ceramide -> D-Galactose + D-glucosyl-N-acylsphingosine | lysosome | - | Galns or Ctsa or Glb1 or Neu1 | -
Glucosylceramidase | H2O + D-glucosyl-N-acylsphingosine -> N-acylsphingosine + D-Glucose | lysosome | - | Gba1 or Gba1 or Gba1 or Gba1 or Gba1 | -
N-acetylgalactosaminidase, beta- | H+ + beta GalNAc globoside + UDP -> globoside + UDP-N-acetyl-D-galactosamine | lysosome | - | - | -
N-acetylgalactosaminidase, alpha- | H+ + alpha GalNAc globoside + UDP -> globoside + UDP-N-acetyl-D-galactosamine | lysosome | - | Naga | -
RE2666G | UDPgalactose + D-galactosyl-N-acylsphingosine -> H+ + UDP + Digalactosylceramide | Golgi apparatus | - | - | -
Galactosylceramide sulfotransferase | Digalactosylceramide + 3'-Phosphoadenylyl sulfate -> H+ + Digalactosylceramidesulfate + Adenosine 3',5'-bisphosphate | Golgi apparatus | 2.8.2.11 | Gal3st1 | -
sphingoid base-phosphate phosphatase (sphinganine 1-phosphatase), endoplasmic reticulum | H2O + (2S,3R)-2-azaniumyl-3-hydroxyoctadecyl phosphate -> phosphate + sphinganine(1+) | endoplasmic reticulum | 3.1.3, 3.1.3.-, 3.1.3.4 | Sgpp1 | -
sphingoid base-phosphate phosphatase (sphinganine 1-phosphatase), endoplasmic reticulum | H2O + sphingosine 1-phosphate(1-) -> phosphate + sphingosine(1+) | endoplasmic reticulum | 3.1.3.4 | Sgpp1 | -
serine C-palmitoyltransferase | H+ + L-Serine + Palmitoyl-CoA (n-C16:0CoA) -> CO2 + (2S)-1-hydroxy-3-oxooctadecan-2-aminium + CoA | cytosol | 2.3.1.50 | Sptlc2 and Sptlc1 | -
3-Dehydrosphinganine reductase | H+ + NADPH + (2S)-1-hydroxy-3-oxooctadecan-2-aminium -> NADP+ + sphinganine(1+) | cytosol | 1.1.1.102 | Kdsr | -
dihydrosphingosine N-acyltransferase | sphinganine(1+) + R total Coenzyme A -> H+ + CoA + dihydroceramide | cytosol | - | - | -
dihydroceramide desaturase | NADP+ + dihydroceramide -> H+ + NADPH + N-acylsphingosine | cytosol | - | Degs1 or Degs1 | -
dihydroceramide desaturase | dihydroceramide + FAD -> N-acylsphingosine + FADH2 | cytosol | - | Degs1 or Degs1 | -
sphingolipid long chain base kinase (sphinganine) | ATP(4-) + sphinganine(1+) -> ADP + H+ + (2S,3R)-2-azaniumyl-3-hydroxyoctadecyl phosphate | cytosol | 2.7.1.91 | Sphk2 | -
Sphingosine-1-phosphate lyase 1 | (2S,3R)-2-azaniumyl-3-hydroxyoctadecyl phosphate -> O-phosphonatoethanaminium(1-) + hexadecanal | endoplasmic reticulum | 4.1.2.27 | Sgpl1 | -
Sphingosine-1-phosphate lyase | H2O + sphingosine 1-phosphate(1-) -> H+ + O-phosphonatoethanaminium(1-) + Hexadecanoate (n-C16:0) | endoplasmic reticulum | - | Sgpl1 | -
sphingomyelin phosphodiesterase 3, neutral membrane (neutral sphingomyelinase II) | H2O + sphingomyelin betaine -> H+ + N-acylsphingosine + choline phosphate(1-) | Golgi apparatus | - | Smpd3 or Smpd3 | -
sphingomyelin phosphodiesterase 3, neutral membrane (neutral sphingomyelinase II) | H2O + sphingomyelin betaine -> H+ + N-acylsphingosine + choline phosphate(1-) | lysosome | - | Smpd3 or Smpd3 | -
sialytransferase 7 ((alpha-N-acetylneuraminyl 2,3-betagalactosyl-1,3)-N-acetyl galactosaminide alpha-2,6-sialytransferase) F | CMP-N-acetyl-beta-neuraminate(2-) + GD1a (homo sapiens) -> H+ + CMP + GT1aalpha | Golgi apparatus | - | St6galnac2 | -
Ceramide glucosyltransferase | N-acylsphingosine + UDPglucose -> H+ + D-glucosyl-N-acylsphingosine + UDP | endoplasmic reticulum | - | Ugcg | -